Peptidoglycan biosynthesis in Clostridium botulinum Ba4 str. 657
Subsystem of 515621.3 (emmamglass/PATHGENN), a genome-scale metabolic model of Clostridium botulinum Ba4 str. 657. It holds 8 reactions and 12 genes.
The model file names no subsystems; reactions are grouped by the subsystem or pathway that their identifiers have in BiGG, VMH, KEGG or MetaCyc, so a group may be only a fragment of its pathway.
Identifiers like halk:CUU95_12670 are KEGG genes, often of other species, which seem to stand in for this genome's matching genes.

1. Udp-N-Acetylmuramoyl-L-Alanyl-D-Glutamyl-L-Lysine:Alanyl-D-Alanine Ligase (Adp-Forming), EC 6.3.2.10
   UDP-N-acetylmuramoyl-L-alanyl-D-glutamyl-L-lysine + ATP + Ala-Ala <-> UDP-N-acetylmuramoyl-L-alanyl-D-glutamyl-L-lysyl-D-alanyl-D-alanine + ADP + Phosphate + H+  (cytosol)
   Genes: halk:CUU95_12670 or cbi:CLJ_B1560 or hmo:HM1_1592 or slac:SKTS_14590

2. Undecaprenyl-diphosphate phosphohydrolase, EC 3.6.1.27
   Bactoprenyl diphosphate + H2O -> Phosphate + 2 H+ + Undecaprenylphosphate  (cytosol)
   Genes: cari:FNU76_10650 or cby:CLM_0418 or cbi:CLJ_B0374 or cbi:CLJ_B0473

3. Udpmurac(Oyl-L-Ala-D-Gamma-Glu-L-Lys-D-Ala-D-Ala):Undecaprenyl-Phosphate Phospho-N-Acetylmuramoyl-Pentapeptide-Transferase, EC 2.7.8.13
   Undecaprenylphosphate + UDPMurAc(oyl-L-Ala-D-gamma-Glu-L-Lys-D-Ala-D-Ala) <-> MurAc(oyl-L-Ala-D-gamma-Glu-L-Lys-D-Ala-D-Ala)-diphospho- undecaprenol + UMP  (cytosol)
   Genes: cbo:CBO1459 or cbi:CLJ_B0927

4. Udp-N-Acetylmuramoyl-L-Alanyl-Gamma-D-Glutamyl-Meso-2,6-Diaminopimeloyl-D-Alanyl-D-Alanine:Undecaprenyl-Phosphate Phospho-N-Acetylmuramoyl-Pentapeptide-Transferase, EC 2.7.8.13
   UDP-N-acetylmuramoyl-L-alanyl-D-glutamyl-6-carboxy-L-lysyl-D-alanyl- D-alanine + Undecaprenylphosphate <-> Undecaprenyl-diphospho-N-acetylmuramoyl-L-alanyl-D-glutamyl-meso-2-6-diaminopimeloyl-D-alanyl-D-alanine + UMP  (cytosol)
   Genes: cbo:CBO1459 or cbi:CLJ_B0927

5. Udp-N-Acetyl-D-Glucosamine:Undecaprenyl-Diphospho-N-Acetylmuramoyl-L-Alanyl-Gamma-D-Glutamyl-Meso-2,6-Diaminopimeloyl-D-Alanyl-D-Alanine 4-Beta-N-Acetylglucosaminlytransferase, EC 2.4.1.227
   Undecaprenyl-diphospho-N-acetylmuramoyl-L-alanyl-D-glutamyl-meso-2-6-diaminopimeloyl-D-alanyl-D-alanine + UDP-N-acetylglucosamine <-> Undecaprenyl-diphospho-N-acetylmuramoyl--N-acetylglucosamine-L-ala-D-glu-meso-2-6-diaminopimeloyl-D-ala-D-ala + UDP  (cytosol)
   Genes: cbi:CLJ_B2988 or lxy:O159_16300

6. Udp-N-Acetyl-D-Glucosamine:N-Acetyl-Alpha-D-Muramyl(Oyl-L-Ala-Gamma-D-Glu-L-Lys-D-Ala-D-Ala)-Diphosphoundecaprenol 4-Beta-N-Acetylglucosaminlytransferase, EC 2.4.1.227
   UDP-N-acetylglucosamine + MurAc(oyl-L-Ala-D-gamma-Glu-L-Lys-D-Ala-D-Ala)-diphospho- undecaprenol <-> Undecaprenyl-diphospho-N-acetylmuramoyl-(N-acetylglucosamine)-L-alanyl-gamma-D-glutamyl-L-lysyl-D-alanyl-D-alanine + UDP  (cytosol)
   Genes: cbi:CLJ_B2988 or lxy:O159_16300

7. UDP-N-acetylmuramoyl-L-alanyl-D-glutamate:L-lysine ligase, EC 6.3.2.7
   ATP + L-Lysine + UDP-N-acetylmuramoyl-L-alanyl-D-glutamate -> UDP-N-acetylmuramoyl-L-alanyl-gamma-D-glutamyl-L-lysine + ADP + Phosphate + H+  (cytosol)

8. UDP-N-acetylmuramoyl-L-alanyl-D-glutamyl-L-lysine:alanyl-D-alanine, EC 6.3.2.10
   UDP-N-acetylmuramoyl-L-alanyl-gamma-D-glutamyl-L-lysine + ATP + Ala-Ala -> UDPMurAc(oyl-L-Ala-D-gamma-Glu-L-Lys-D-Ala-D-Ala) + ADP + Phosphate + H+  (cytosol)